Pathway: Degradation of aromatic compounds - Acidianus sp. HS-5
KEGG pathway acih01220
Organism: Acidianus sp. HS-5 (Prokaryotes > Archaea > Thermoproteota > Acidianus)
Genes are placed on KEGG's reference pathway by orthology. The organism may not use every step.
Class: Pathway map

Reactions:
  trans-Cinnamate => cis-3-(3-Carboxyethenyl)-3,5-cyclohexadiene-1,2-diol. trans-Cinnamate + Oxygen + NADH + H+ <=> cis-3-(3-Carboxyethenyl)-3,5-cyclohexadiene-1,2-diol + NAD+ (R06783, EC 1.14.12.19). Catalysed by 3-phenylpropionate/trans-cinnamate dioxygenase ferredoxin component: HS5_07610.
  Phenol => 4-Hydroxybenzoate. 4-Hydroxybenzoate <=> Phenol + CO2 (R01238, EC 4.1.1.61). Catalysed by flavin prenyltransferase: HS5_20650.
  4-Hydroxyphenylacetate => 3,4-Dihydroxyphenylacetate. 4-Hydroxyphenylacetate + Oxygen + NADH + H+ <=> 3,4-Dihydroxyphenylacetate + NAD+ + H2O (R02698, EC 1.14.14.9). Catalysed by 4-hydroxyphenylacetate 3-monooxygenase: HS5_11710.
  Phenylpropanoate => cis-3-(Carboxy-ethyl)-3,5-cyclo-hexadiene-1,2-diol. Phenylpropanoate + Oxygen + NADH + H+ <=> cis-3-(Carboxy-ethyl)-3,5-cyclo-hexadiene-1,2-diol + NAD+ (R06782, EC 1.14.12.19). Catalysed by 3-phenylpropionate/trans-cinnamate dioxygenase ferredoxin component: HS5_07610.
